P2_D12 (Mvgnu/glyclact): Valine, leucine, and isoleucine metabolism
Organism: an organism or community that the file does not name
18 reactions and 21 genes.
The model file names no subsystems; reactions are grouped by the subsystem or pathway that their identifiers have in BiGG, VMH, KEGG or MetaCyc, so a group may be only a fragment of its pathway.

1. Dihydroxy-acid dehydratase (2,3-dihydroxy-3-methylbutanoate), EC 4.2.1.9
   (R)-2,3-Dihydroxy-3-methylbutanoate -> 3-Methyl-2-oxobutanoate + H2O  (cytosol)
   Genes: JOLBCOOK_03824
   Rhea 24809, 24810; KEGG R04441; MetaNetX MNXR97358

2. 2-isopropylmalate synthase, EC 2.3.3.13
   3-Methyl-2-oxobutanoate + Acetyl-CoA + H2O -> 3-Carboxy-3-hydroxy-4-methylpentanoate + CoA + H+  (cytosol)
   Genes: JOLBCOOK_01527 or JOLBCOOK_01913
   Rhea 21524, 21525; KEGG R01213; MetaNetX MNXR100879

3. 2-isopropylmalate hydratase, EC 4.2.1.33
   2-Isopropylmaleate + H2O <-> 3-Carboxy-3-hydroxy-4-methylpentanoate  (cytosol)
   Genes: (JOLBCOOK_01529 and JOLBCOOK_01530) or (JOLBCOOK_02812 and JOLBCOOK_02813)
   Rhea 16293, 16294; KEGG R03968; MetaNetX MNXR100826

4. Valine transaminase, EC 2.6.1.42, 2.6.1.6
   2-Oxoglutarate + L-Valine <-> 3-Methyl-2-oxobutanoate + L-Glutamate  (cytosol)
   Genes: JOLBCOOK_03825
   Rhea 24813, 24814; KEGG R01214; MetaNetX MNXR96230

5. Valine-pyruvate aminotransferase, EC 2.6.1.66
   3-Methyl-2-oxobutanoate + L-Alanine <-> Pyruvate + L-Valine  (cytosol)
   Genes: JOLBCOOK_02435 or JOLBCOOK_03757
   Rhea 22912, 22913; KEGG R01215; MetaNetX MNXR105217

6. 2-aceto-2-hydroxybutanoate synthase, EC 2.2.1.6
   2-Oxobutanoate + H+ + Pyruvate -> (S)-2-Aceto-2-hydroxybutanoate + CO2  (cytosol)
   Genes: JOLBCOOK_03827 or JOLBCOOK_04242 or (JOLBCOOK_01522 and JOLBCOOK_01523)
   Rhea 27654, 27655; KEGG R08648; MetaNetX MNXR95260

7. Ketol-acid reductoisomerase (2-Acetolactate), EC 1.1.1.86
   (S)-2-Aceto-2-hydroxybutanoate + H+ + NADPH <-> (R)-2,3-Dihydroxy-3-methylpentanoate + NADP+  (cytosol)
   Genes: JOLBCOOK_03821
   Rhea 13493, 13494; MetaNetX MNXR100902

8. Dihydroxy-acid dehydratase (2,3-dihydroxy-3-methylpentanoate), EC 4.2.1.9
   (R)-2,3-Dihydroxy-3-methylpentanoate -> (S)-3-Methyl-2-oxopentanoate + H2O  (cytosol)
   Genes: JOLBCOOK_03824
   Rhea 27694, 27695; KEGG R05070; MetaNetX MNXR97359

9. Isoleucine transaminase, EC 2.6.1.42
   2-Oxoglutarate + L-Isoleucine <-> (S)-3-Methyl-2-oxopentanoate + L-Glutamate  (cytosol)
   Genes: JOLBCOOK_03825
   Rhea 24801, 24802; KEGG R02199; MetaNetX MNXR96228

10. Leucine transaminase (irreversible), EC 2.6.1.42, 2.6.1.6, 2.6.1.67
   4-Methyl-2-oxopentanoate + L-Glutamate -> 2-Oxoglutarate + L-Leucine  (cytosol)
   Genes: JOLBCOOK_03218 or JOLBCOOK_03825
   Rhea 18321, 18322; KEGG R01090; MetaNetX MNXR96229

11. Acetolactate synthase, EC 2.2.1.6
   H+ + 2 Pyruvate -> (S)-2-Acetolactate + CO2  (cytosol)
   Genes: JOLBCOOK_03827 or JOLBCOOK_04242 or (JOLBCOOK_01522 and JOLBCOOK_01523) or (JOLBCOOK_03826 and JOLBCOOK_03827)
   Rhea 25249, 25250; KEGG R00226; MetaNetX MNXR95271

12. Ketol-acid reductoisomerase (2,3-dihydroxy-3-methylbutanoate), EC 1.1.1.383, 1.1.1.86
   (R)-2,3-Dihydroxy-3-methylbutanoate + NADP+ <-> (S)-2-Acetolactate + H+ + NADPH  (cytosol)
   Genes: JOLBCOOK_03821
   Rhea 22068, 22069; KEGG R04439; MetaNetX MNXR97523

13. 3-isopropylmalate dehydrogenase, EC 1.1.1.85
   3-Carboxy-2-hydroxy-4-methylpentanoate + NAD+ -> 3-Carboxy-4-methyl-2-oxopentanoate + H+ + NADH  (cytosol)
   Genes: JOLBCOOK_01528
   Rhea 10892, 10893; KEGG R04426; MetaNetX MNXR100878

14. 2-Oxo-4-methyl-3-carboxypentanoate decarboxylation, EC 1.1.1.85
   3-Carboxy-4-methyl-2-oxopentanoate + H+ -> 4-Methyl-2-oxopentanoate + CO2  (cytosol)
   Genes: JOLBCOOK_01528 (can also be spontaneous)
   Rhea 25078, 25079; KEGG R01652; MetaNetX MNXR102180

15. 3-isopropylmalate dehydratase, EC 4.2.1.33
   3-Carboxy-2-hydroxy-4-methylpentanoate <-> 2-Isopropylmaleate + H2O  (cytosol)
   Genes: (JOLBCOOK_01529 and JOLBCOOK_01530) or (JOLBCOOK_02812 and JOLBCOOK_02813)
   Rhea 10676, 10677; KEGG R04001; MetaNetX MNXR100827

16. Methylmalonate semialdehyde dehydrogenase, EC 1.2.1.27
   2-Methyl-3-oxopropanoate + CoA + NAD+ -> CO2 + NADH + Propanoyl-CoA  (cytosol)
   KEGG R00922; MetaNetX MNXR101662

17. L-threonine deaminase, EC 4.3.1.19
   L-Threonine -> 2-Oxobutanoate + Ammonium  (cytosol)
   Genes: JOLBCOOK_01754 or JOLBCOOK_03823 or JOLBCOOK_04249
   Rhea 22108, 22109; KEGG R00996; MetaNetX MNXR104714

18. Isoleucine biosynthesi step i
   2-Oxobutanoate + Hydroxy ethyl Thiamin diphosphate -> (S)-2-Aceto-2-hydroxybutanoate + Thiamine diphosphate  (cytosol)
   Genes: (JOLBCOOK_01522 and JOLBCOOK_01523) or (JOLBCOOK_03826 and JOLBCOOK_03827)
   MetaNetX MNXR105294

Genes: JOLBCOOK_03827, JOLBCOOK_04242, JOLBCOOK_01522, JOLBCOOK_01523, JOLBCOOK_03826, JOLBCOOK_03824, JOLBCOOK_03825, JOLBCOOK_01528, JOLBCOOK_01529, JOLBCOOK_01530, JOLBCOOK_02812, JOLBCOOK_02813, JOLBCOOK_01527, JOLBCOOK_01913, JOLBCOOK_03821, JOLBCOOK_03218, JOLBCOOK_01754, JOLBCOOK_03823, JOLBCOOK_04249, JOLBCOOK_02435, JOLBCOOK_03757